# De Novo Triacylglycerol Biosynthesis TG(14:1(9Z)/22:6(4Z,7Z,10Z,13Z,16Z,19Z)/18:3(6Z,9Z,12Z)) (SMP0154408)

Organism: Bos taurus
Category: Metabolite Pathway / Metabolic
Propagated by homology from SMP0021169

## Summary
A triglyceride (TG, triacylglycerol, TAG, or triacylglyceride) is an ester derived from glycerol and three fatty acids. Triglycerides are the main constituents of body fat in humans and other animals, as well as vegetable fat. They are also present in the blood to enable the bidirectional transference of adipose fat and blood glucose from the liver, and are a major component of human skin oils. (Wikipedia) De novo biosynthesis of triglycerides is also known as the phosphatidic acid pathway, and it is mainly associated with the liver and adipose tissue. All membrane-localized enzymes are coloured dark green in the image. First, dihydroxyacetone phosphate (or glycerone phosphate) from glycolysis is used by the cytosolic enzyme glycerol-3-phosphate dehydrogenase [NAD(+)] to synthesize sn-glycerol 3-phosphate. Second, the mitochondrial outer membrane enzyme glycerol-3-phosphate acyltransferase esterifies an acyl-group to the sn-1 position of sn-glycerol 3-phosphate to form 1-acyl-sn-glycerol 3-phosphate (lysophosphatidic acid or LPA). The next three steps are localized to the endoplasmic reticulum membrane. The enzyme 1-acyl-sn-glycerol-3-phosphate acyltransferase converts LPA into phosphatidic acid (1,2-diacyl-sn-glycerol 3-phosphate) by esterifying an acyl-group to the sn-2 position of the glycerol backbone. Next, magnesium-dependent phosphatidate phosphatase catalyzes the conversion of phosphatidic acid into diacylglycerol. Last, the enzyme diacylglycerol O-acyltransferase synthesizes triacylglycerol from diacylglycerol and a fatty acyl-CoA.

## Reactions among these elements
1. Dihydroxyacetone phosphate + NADH => Glycerol 3-phosphate + NAD; enzyme: Glycerol-3-phosphate dehydrogenase [NAD(+)], cytoplasmic (GPD1)
2. Myristoleoyl-CoA + Glycerol 3-phosphate => Coenzyme A + LysoPA(14:1(9Z)/0:0); enzyme: Glycerol-3-phosphate acyltransferase (GNPAT)
3. LysoPA(14:1(9Z)/0:0) + Docosahexaenoyl-CoA => Coenzyme A + PA(14:1(9Z)/22:6(4Z,7Z,10Z,13Z,16Z,19Z)); enzyme: 1-Acyl-sn-glycerol-3-phosphate acyltransferase (AGPAT1)
4. PA(14:1(9Z)/22:6(4Z,7Z,10Z,13Z,16Z,19Z)) + Water => DG(14:1(9Z)/22:6(4Z,7Z,10Z,13Z,16Z,19Z)/0:0) + Phosphate; enzyme: Phosphatidate phosphatase
5. DG(14:1(9Z)/22:6(4Z,7Z,10Z,13Z,16Z,19Z)/0:0) + γ-Linolenoyl-CoA => TG(14:1(9Z)/22:6(4Z,7Z,10Z,13Z,16Z,19Z)/18:3(6Z,9Z,12Z)) + Coenzyme A; enzyme: Diacylglycerol O-acyltransferase

## Proteins
Glycerol-3-phosphate dehydrogenase [NAD(+)], cytoplasmic (GPD1, Q5EA88)

## Metabolites
Coenzyme A; DG(14:1(9Z)/22:6(4Z,7Z,10Z,13Z,16Z,19Z)/0:0); Dihydroxyacetone phosphate; Docosahexaenoyl-CoA; Glycerol 3-phosphate; Hydrogen Ion; LysoPA(14:1(9Z)/0:0); Myristoleoyl-CoA; NAD; NADH; PA(14:1(9Z)/22:6(4Z,7Z,10Z,13Z,16Z,19Z)); Phosphate; TG(14:1(9Z)/22:6(4Z,7Z,10Z,13Z,16Z,19Z)/18:3(6Z,9Z,12Z)); Water; γ-Linolenoyl-CoA

## References
PMID 16305752, PMID 16276094, PMID 11860120, PMID 19393038, PMID 11827942, PMID 12077321